Nitrogen metabolism in Ruminococcus bromii 2 (metagenomic species pangenome msp_0045)
Subsystem of Gut microbiome atlas model msp_0045, a genome-scale metabolic model of Ruminococcus bromii 2 (metagenomic species pangenome msp_0045). It holds 3 reactions.
The model file names no subsystems; reactions are grouped by the subsystem or pathway that their identifiers have in BiGG, VMH, KEGG or MetaCyc, so a group may be only a fragment of its pathway.

- NADH + 2 H+ + Hydroxylamine => H2O + NAD + NH3 in the cytosol. Ammonia:(acceptor) oxidoreductase (EC 1.7.1.10, 1.7.99.1), no gene assigned.
- 2 H2O + R-CN <=> NH3 + Carboxylic acid in the cytosol. Nitrile aminohydrolase (EC 3.5.5.1, 3.5.5.2, 3.5.5.5, 3.5.5.7), no gene assigned.
- ADP + Carbamoylphosphate => ATP + H+ + Carbamate in the cytosol. ATP:carbamate phosphotransferase (EC 2.7.2.2), no gene assigned.